Peptidoglycan biosynthesis in Streptococcus mitis B6
Subsystem of KBase model GCF_000027165.1, a genome-scale metabolic model of Streptococcus mitis B6. It holds 7 reactions and 4 genes.
The model file names no subsystems; reactions are grouped by the subsystem or pathway that their identifiers have in BiGG, VMH, KEGG or MetaCyc, so a group may be only a fragment of its pathway.

- H2O + Bactoprenyl diphosphate => Phosphate + 2 H+ + Undecaprenylphosphate in the cytosol. Undecaprenyl-diphosphate phosphohydrolase (EC 3.6.1.27), encoded by smi_1817. KEGG R05627.
- Undecaprenylphosphate + UDPMurAc(oyl-L-Ala-D-gamma-Glu-L-Lys-D-Ala-D-Ala) <=> UMP + MurAc(oyl-L-Ala-D-gamma-Glu-L-Lys-D-Ala-D-Ala)-diphospho- undecaprenol in the cytosol. UDPMurAc(oyl-L-Ala-D-gamma-Glu-L-Lys-D-Ala-D-Ala):undecaprenyl-phosphate phospho-N-acetylmuramoyl-pentapeptide-transferase (EC 2.7.8.13), encoded by smi_1766. KEGG R05629.
- Undecaprenylphosphate + UDP-N-acetylmuramoyl-L-alanyl-D-glutamyl-6-carboxy-L-lysyl-D-alanyl- D-alanine <=> UMP + Undecaprenyl-diphospho-N-acetylmuramoyl-L-alanyl-D-glutamyl-meso-2-6-diaminopimeloyl-D-alanyl-D-alanine in the cytosol. UDP-N-acetylmuramoyl-L-alanyl-gamma-D-glutamyl-meso-2,6-diaminopimeloyl-D-alanyl-D-alanine:undecaprenyl-phosphate phospho-N-acetylmuramoyl-pentapeptide-transferase (EC 2.7.8.13), encoded by smi_1766. KEGG R05630.
- UDP-N-acetylglucosamine + Undecaprenyl-diphospho-N-acetylmuramoyl-L-alanyl-D-glutamyl-meso-2-6-diaminopimeloyl-D-alanyl-D-alanine <=> UDP + Undecaprenyl-diphospho-N-acetylmuramoyl--N-acetylglucosamine-L-ala-D-glu-meso-2-6-diaminopimeloyl-D-ala-D-ala in the cytosol. UDP-N-acetyl-D-glucosamine:undecaprenyl-diphospho-N-acetylmuramoyl-L-alanyl-gamma-D-glutamyl-meso-2,6-diaminopimeloyl-D-alanyl-D-alanine 4-beta-N-acetylglucosaminlytransferase (EC 2.4.1.227), encoded by smi_1448. KEGG R05032.
- ATP + NH3 + Undecaprenyl-diphospho-N-acetylmuramoyl--N-acetylglucosamine-L-ala-D-glu-meso-2-6-diaminopimeloyl-D-ala-D-ala => ADP + Phosphate + H+ + Undecaprenyl-diphospho-N-acetylmuramoyl-(N-acetylglucosamine)-L-alanyl-D-glutaminyl-meso-2,6-diaminopimeloyl-D-alanyl-D-alanine in the cytosol. Undecaprenyl-diphospho-N-acetylmuramoyl-(N-acetylglucosamine)- (EC 6.3.1.2), encoded by smi_0349.
- UDP-N-acetylglucosamine + MurAc(oyl-L-Ala-D-gamma-Glu-L-Lys-D-Ala-D-Ala)-diphospho- undecaprenol <=> UDP + Undecaprenyl-diphospho-N-acetylmuramoyl-(N-acetylglucosamine)-L-alanyl-gamma-D-glutamyl-L-lysyl-D-alanyl-D-alanine in the cytosol. UDP-N-acetyl-D-glucosamine:N-acetyl-alpha-D-muramyl(oyl-L-Ala-gamma-D-Glu-L-Lys-D-Ala-D-Ala)-diphosphoundecaprenol 4-beta-N-acetylglucosaminlytransferase (EC 2.4.1.227), encoded by smi_1448. KEGG R05662.
- ATP + NH3 + Undecaprenyl-diphospho-N-acetylmuramoyl-(N-acetylglucosamine)-L-alanyl-gamma-D-glutamyl-L-lysyl-D-alanyl-D-alanine => ADP + Phosphate + H+ + Undecaprenyl-diphospho-N-acetylmuramoyl-(N-acetylglucosamine)-L-alanyl-D-isoglutaminyl-L-lysyl-D-alanyl-D-alanine in the cytosol. Undecaprenyl-diphospho-N-acetylmuramoyl-(N-acetylglucosamine)-L-alanyl-gamma-D-glutamyl-L-lysyl-D-alanyl-D-alanine:ammonia ligase (ADP-forming) (EC 6.3.5.-), encoded by smi_0349. KEGG R05030.

Genes: smi_1448, smi_1766, smi_0349, smi_1817